Fatty acid degradation in Helicobacter pylori 2018
Subsystem of Path2Models BMID000000142264, a genome-scale metabolic model of Helicobacter pylori 2018. It holds 2 reactions and 1 gene.
The model assigns no subsystems; reactions are grouped by the KEGG pathway of their KEGG reaction, so a group may be only a fragment of its pathway. Arrows are two-way because the pipeline did not curate directions.

- CoA + 3-oxohexanoyl-CoA ⇌ acetyl-CoA(4-) + butanoyl-CoA in the intracellular. butanoyl-CoA:acetyl-CoA C-butanoyltransferase (EC 2.3.1.155, 2.3.1.16, 2.3.1.9), encoded by hp2018_0685.
- CoA + acetoacetyl-CoA(4-) ⇌ 2 acetyl-CoA(4-) in the intracellular. Acetyl-CoA:acetyl-CoA C-acetyltransferase (EC 2.3.1.16, 2.3.1.9), encoded by hp2018_0685.